1196176.3 (emmamglass/PATHGENN): Fatty acid elongation
Organism: Listeria monocytogenes serotype 1/2a str. 88-0478
9 reactions and 3 genes.
The model file names no subsystems; reactions are grouped by the subsystem or pathway that their identifiers have in BiGG, VMH, KEGG or MetaCyc, so a group may be only a fragment of its pathway.
The model names genes by KEGG entries, such as vbc:C5Q97_20690. These are probably homologs, not this organism's own genes.

reaction | equation | compartment | EC | gene rule | PMID
rxn20503_c: Palmitoyl-Coa Deacylase | H2O + Palmitoyl-CoA => CoA + H+ + Palmitate | cytosol | 3.1.2.2, 3.1.2.22 | vbc:C5Q97_20690 | -
rxn19980_c: Acetyl-Coa C-Acyltransferase, Putative / 3-Ketoacyl-Coa Thiolase, Putative | Acetyl-CoA + Butyryl-CoA <=> 3-Oxohexanoyl-CoA + CoA | cytosol | 2.3.1.16, 2.3.1.9 | lmn:LM5578_1555 | -
rxn34729_c: Enoyl-Coa Hydratase (C8:0) | (S)-Hydroxyoctanoyl-CoA <=> (2E)-Octenoyl-CoA + H2O | cytosol | 4.2.1.17, 4.2.1.74 | dex:HWD60_13890 | -
rxn34728_c: Enoyl-Coa Hydratase (C6:0) | (S)-Hydroxyhexanoyl-CoA <=> (2E)-Hexenoyl-CoA + H2O | cytosol | 4.2.1.-, 4.2.1.17, 4.2.1.74 | dex:HWD60_13890 | -
rxn34732_c: Enoyl-Coa Hydratase (C14:0) | (S)-3-Hydroxytetradecanoyl-CoA <=> (2E)-Tetradecenoyl-CoA + H2O | cytosol | 4.2.1.17, 4.2.1.74 | dex:HWD60_13890 | -
rxn34731_c: Enoyl-Coa Hydratase (C12:0) | (S)-3-Hydroxydodecanoyl-CoA <=> (2E)-Dodecenoyl-CoA + H2O | cytosol | 4.2.1.17, 4.2.1.74 | dex:HWD60_13890 | -
rxn34730_c: Enoyl-Coa Hydratase (C10:0) | (S)-Hydroxydecanoyl-CoA <=> (2E)-Decenoyl-CoA + H2O | cytosol | 4.2.1.17, 4.2.1.74 | dex:HWD60_13890 | -
rxn06216_c: (3S)-3-Hydroxyacyl-CoA hydro-lyase | (S)-3-Hydroxyacyl-CoA <=> trans-2-Enoyl-CoA + H2O | cytosol | 4.2.1.-, 4.2.1.134, 4.2.1.17 | dex:HWD60_13890 | -
rxn34733_c: Enoyl-Coa Hydratase (C16:0) | (S)-3-Hydroxyhexadecanoyl-CoA <=> (2E)-Hexadecenoyl-CoA + H2O | cytosol | 4.2.1.17, 4.2.1.74 | dex:HWD60_13890 | -